One subsystem of Enterobacter-Hormaechei (paromita98/RECONSTRUCTION-OF-GENOME-SCALE-METABOLIC-MODEL), a genome-scale metabolic model of Enterobacter hormaechei: 27 reactions and 12 genes.

reaction | equation | compartment | EC | gene rule | PMID
(S)-Malate:oxygen oxidoreductase | O2 + L-Malate => H2O2 + Oxaloacetate | cytosol | 1.1.5.4, 1.1.3.3 | NZ_CP035385_1_3225744_3224098 | -
acetyl-CoA:oxaloacetate C-acetyltransferase (thioester-hydrolysing) | H2O + Acetyl-CoA + Oxaloacetate => H+ + CoA + Citrate | cytosol | 2.3.3.3, 2.3.3.16, 2.3.3.1, 4.1.3.7 | - | -
citrate hydroxymutase | Citrate <=> Isocitrate | cytosol | 4.2.1.3, 4.2.1.4 | NZ_CP035385_1_2612231_2609562 or NZ_CP035385_1_760058_762652 | -
Isocitrate:NADP+ oxidoreductase (decarboxylating) | NADP + Isocitrate => CO2 + 2-Oxoglutarate + NADPH | cytosol | 1.1.1.42 | NZ_CP035385_1_1803129_1804367 | -
2-oxoglutarate synthase | H+ + CO2 + Succinyl-CoA + 2 Reducedferredoxin <=> 2-Oxoglutarate + CoA + 2 Oxidizedferredoxin | cytosol | 1.2.7.3, 1.2.7.9 | - | -
Isocitrate:NADP+ oxidoreductase (decarboxylating) | NADP + Isocitrate <=> H+ + NADPH + Oxalosuccinate | cytosol | 1.1.1.42 | NZ_CP035385_1_1803129_1804367 | -
oxalosuccinate carboxy-lyase (2-oxoglutarate-forming) | H+ + Oxalosuccinate => CO2 + 2-Oxoglutarate | cytosol | 1.1.1.42 | NZ_CP035385_1_1803129_1804367 | -
Isocitrate:NADP+ oxidoreductase | NADP + D-threo-Isocitric acid <=> H+ + NADPH + Oxalosuccinate | cytosol | 1.1.1.42 | NZ_CP035385_1_1803129_1804367 | -
Isocitrate:NADP+ oxidoreductase | NADP + D-erythro-Isocitric acid <=> H+ + NADPH + Oxalosuccinate | cytosol | 1.1.1.42 | NZ_CP035385_1_1803129_1804367 | -
isocitrate hydro-lyase (cis-aconitate-forming) | Isocitrate <=> H2O + cis-Aconitate | cytosol | 4.2.1.3, 4.2.1.4 | NZ_CP035385_1_2612231_2609562 or NZ_CP035385_1_760058_762652 | -
citrate hydro-lyase (cis-aconitate-forming) | Citrate <=> H2O + cis-Aconitate | cytosol | 4.2.1.3, 4.2.1.4 | NZ_CP035385_1_2612231_2609562 or NZ_CP035385_1_760058_762652 | -
isocitrate hydro-lyase (cis-aconitate-forming) | D-threo-Isocitric acid <=> H2O + cis-Aconitate | cytosol | 4.2.1.3, 4.2.1.4 | NZ_CP035385_1_2612231_2609562 or NZ_CP035385_1_760058_762652 | -
isocitrate hydro-lyase (cis-aconitate-forming) | D-erythro-Isocitric acid <=> H2O + cis-Aconitate | cytosol | 4.2.1.3, 4.2.1.4 | NZ_CP035385_1_2612231_2609562 or NZ_CP035385_1_760058_762652 | -
citrate hydroxymutase | Citrate <=> D-threo-Isocitric acid | cytosol | 4.2.1.3, 4.2.1.4 | NZ_CP035385_1_2612231_2609562 or NZ_CP035385_1_760058_762652 | -
Isocitrate:NADP+ oxidoreductase (decarboxylating) | NADP + D-threo-Isocitric acid => CO2 + 2-Oxoglutarate + NADPH | cytosol | 1.1.1.42 | NZ_CP035385_1_1803129_1804367 | -
citrate hydroxymutase | Citrate <=> D-erythro-Isocitric acid | cytosol | 4.2.1.3, 4.2.1.4 | NZ_CP035385_1_2612231_2609562 or NZ_CP035385_1_760058_762652 | -
Isocitrate:NADP+ oxidoreductase (decarboxylating) | NADP + D-erythro-Isocitric acid => CO2 + 2-Oxoglutarate + NADPH | cytosol | 1.1.1.42 | NZ_CP035385_1_1803129_1804367 | -
(S)-malate hydro-lyase (fumarate-forming) | L-Malate <=> H2O + Fumarate | cytosol | 4.2.1.2 | NZ_CP035385_1_2106997_2108640 or NZ_CP035385_1_2108826_2110217 or NZ_CP035385_1_3006524_3008161 or NZ_CP035385_1_397660_396227 | -
fumarate reductase | Fumarate + Menaquinol 8 => Succinate + Menaquinone 8 | cytosol | 1.3.5.1 | (NZ_CP035385_1_1320998_1322761 or NZ_CP035385_1_1322780_1323493 or NZ_CP035385_1_413145_411496) and NZ_CP035385_1_410719_410327 | -
fumarate reductase complex (i.e. FRD, involved in anaerobic respiration, repressed in aerobic respiration) | Succinate + Ubiquinone-8 => Fumarate + Ubiquinol-8 | cytosol | 1.3.5.1 | (NZ_CP035385_1_1320998_1322761 or NZ_CP035385_1_1322780_1323493 or NZ_CP035385_1_413145_411496) and NZ_CP035385_1_410719_410327 | -
fumarate reductase | Fumarate + 2-Demethylmenaquinol 8 => Succinate + 2-Demethylmenaquinone 8 | cytosol | 1.3.5.1 | (NZ_CP035385_1_1320998_1322761 or NZ_CP035385_1_1322780_1323493 or NZ_CP035385_1_413145_411496) and NZ_CP035385_1_410719_410327 | -
Succinic dehydrogenase | Succinate + Ubiquinone-6 => Fumarate + Ubiquinol-6 | cytosol | 1.3.5.1 | (NZ_CP035385_1_1320998_1322761 or NZ_CP035385_1_1322780_1323493 or NZ_CP035385_1_413145_411496) and NZ_CP035385_1_410719_410327 | -
succinate dehydrogenase (menaquinol 7:0 proton) | Fumarate [cytosol] + mql7 [extracellular space] <=> Succinate [cytosol] + Menaquinone 7 [extracellular space] | several | 1.3.5.1 | (NZ_CP035385_1_1320998_1322761 or NZ_CP035385_1_1322780_1323493 or NZ_CP035385_1_413145_411496) and NZ_CP035385_1_410719_410327 | -
succinate dehydrogenase (methylmenaquinol 7: 0proton) | Fumarate [cytosol] + methymenaquinol 7 [extracellular space] => Succinate [cytosol] + methylmenaquinone 7 [extracellular space] | several | 1.3.5.1 | (NZ_CP035385_1_1320998_1322761 or NZ_CP035385_1_1322780_1323493 or NZ_CP035385_1_413145_411496) and NZ_CP035385_1_410719_410327 | -
Malate dehydrogenase (menaquinone 8 as acceptor) | L-Malate + Menaquinone 8 => Oxaloacetate + Menaquinol 8 | cytosol | 1.1.5.4, 1.1.3.3 | NZ_CP035385_1_3225744_3224098 | -
FAD-dependent malate dehydrogenase | L-Malate + Ubiquinone-8 => Oxaloacetate + Ubiquinol-8 | cytosol | 1.1.5.4, 1.1.3.3 | NZ_CP035385_1_3225744_3224098 | -
MDH4 | L-Malate + Menaquinone6 => Oxaloacetate + Menaquinol6 | cytosol | 1.1.5.4, 1.1.3.3 | NZ_CP035385_1_3225744_3224098 | -

Subsystem: TCA cycle VII (acetate-producers)